Citrate cycle (TCA cycle) in Yarrowia lipolytica
Subsystem of Genome-scale model of Yarrowia lipolytica W29 (yhong075-sketch/iyali26_gem), a genome-scale metabolic model of Yarrowia lipolytica. It holds 17 reactions and 23 genes.

1. citrate to cis-aconitate(3-) (R238), EC 4.2.1.4, 4.2.1.-
   citrate ⇌ H2O + cis-aconitate  (mitochondria)
   Genes: YALI1_D11984g or YALI1_E17935g
   Rhea 10228, 10229; KEGG R01325; MetaNetX MNXR154367

2. spontaneous cis-aconitate(3-) to trans-aconitate (R735), EC 5.3.3.7
   cis-aconitate ⇌ trans-aconitate + 3 H+_p+1  (mitochondria)

3. isocitrate dehydrogenase (R1385), EC 1.1.1.42
   NADP(+)_C21H28N7O17P3 + isocitrate ⇌ CO2 + NADPH + 2-oxoglutarate + H+_p+1  (mitochondria)
   Genes: YALI1_F06197g
   KEGG R00267; MetaNetX MNXR191121

4. oxoglutarate dehydrogenase (lipoamide) (R614), EC 1.2.4.2, 1.8.1.4, 2.3.1.61
   2-oxoglutarate + lipoamide → CO2 + S(8)-succinyldihydrolipoamide  (mitochondria)
   Genes: COBRAProtein548 and YALI1_E20192g and YALI1_D26360g
   MetaNetX MNXR152935

5. oxoglutarate dehydrogenase (dihydrolipoamide S-succinyltransferase) (R613), EC 2.3.1.61, 1.8.1.4
   CoA + S(8)-succinyldihydrolipoamide → succinyl-CoA + dihydrolipoamide  (mitochondria)
   Genes: COBRAProtein548 and YALI1_E20192g and YALI1_D26360g
   MetaNetX MNXR152932

6. succinate-CoA ligase (ADP-forming) (R741), EC 6.2.1.5
   phosphate + succinyl-CoA + ADP ⇌ ATP + CoA + succinate  (mitochondria)
   Genes: YALI1_D05873g and COBRAProtein458
   Rhea 17661, 17662; KEGG R00405; MetaNetX MNXR188878

7. succinate dehydrogenase (ubiquinone-9) (R740), EC 1.3.5.1
   ubiquinone-9 + succinate ⇌ ubiquinol-9 + fumarate  (mitochondria)
   Genes: YALI1_A14721g and YALI1_D14260g and YALI1_E35082g and YALI1_D30256g

8. fumarase (R314), EC 4.2.1.2
   H2O + fumarate ⇌ (S)-malate  (mitochondria)
   Genes: YALI1_C09033g
   MetaNetX MNXR179337

9. citrate to cis-aconitate(3-), cytoplasmic (R239), EC 4.2.1.4, 4.2.1.-
   citrate ⇌ H2O + cis-aconitate  (cytoplasm)
   Genes: YALI1_D11984g
   Rhea 10228, 10229; KEGG R01325; MetaNetX MNXR154367

10. spontaneous cis-aconitate(3-) to trans-aconitate (R736), EC 5.3.3.7
   cis-aconitate ⇌ trans-aconitate + 3 H+_p+1  (cytoplasm)

11. pyruvate carboxylase (R690), EC 6.4.1.1
   pyruvate + ATP + bicarbonate + H+_p+1 → phosphate + ADP + oxaloacetate  (cytoplasm)
   Genes: YALI1_C33152g or COBRAProtein153
   Rhea 20844, 20845; KEGG R00344; MetaNetX MNXR102391

12. fumarase, cytoplasmic (R315), EC 4.2.1.2
   H2O + fumarate ⇌ (S)-malate  (cytoplasm)
   Genes: YALI1_C09033g
   Rhea 12460, 12461; KEGG R01082; MetaNetX MNXR99705

13. isocitrate dehydrogenase (NAD+) (R487), EC 1.1.1.41
   NAD + isocitrate → NADH + CO2 + 2-oxoglutarate  (mitochondria)
   Genes: YALI1_E06015g and YALI1_D08082g
   Rhea 23632, 23633; MetaNetX MNXR115984

14. isocitrate dehydrogenase (NADP) (R488), EC 1.1.1.42
   NADP(+)_C21H28N7O17P3 + isocitrate → NADPH + 2-oxoglutarate + CO2 + H+_p+1  (cytoplasm)
   Genes: YALI1_F06197g
   KEGG R00267; MetaNetX MNXR191121

15. isocitrate dehydrogenase (NADP+), peroxisomal (R489), EC 1.1.1.42
   isocitrate + NADP(+)_C21H28N7O17P3 → 2-oxoglutarate + CO2 + NADPH + H+_p+1  (peroxisome)
   Genes: YALI1_F06197g
   KEGG R00267; MetaNetX MNXR191121

16. pyruvate dehydrogenase (R693), EC 1.2.4.1, 1.8.1.4, 2.3.1.12
   pyruvate + NAD + CoA → NADH + CO2 + acetyl-CoA  (mitochondria)
   Genes: COBRAProtein598 and YALI1_F27556g and YALI1_D26360g and YALI1_B13179g and YALI1_D30618g
   MetaNetX MNXR103067

17. ATP-citrate lyase (R1894), EC 2.3.3.8
   CoA + ATP + citrate → phosphate + acetyl-CoA + ADP + oxaloacetate  (cytoplasm)
   Genes: COBRAProtein953 or YALI1_D32268g
   Rhea 21160, 21161; KEGG R00352; MetaNetX MNXR190533